biotin-carboxyl carrier protein assembly in an organism or community that the file does not name
Subsystem of E_rectale_ATCC33656 (cumbof/muODE), a genome-scale metabolic model of an organism or community that the file does not name. It holds 5 reactions and 2 genes.

1. Acetyl-CoA carbon-dioxide ligase, EC 2.1.3.15
   Acetyl-CoA + carboxybiotin -> Malonyl-CoA + BIOT  (cytosol)
   Genes: NC_012781_1_2784

2. Biotin:CoA ligase (AMP-forming), EC 6.3.4.15
   ATP + BIOT -> PPi + Biotinyl-5-AMP  (cytosol)
   Genes: NC_012781_1_49

3. Biotinyl-5'-AMP:apo-[carboxylase] ligase (AMP-forming), EC 6.3.4.15
   Biotinyl-5-AMP + Apo-[carboxylase] -> H+ + AMP + Holo-[carboxylase]  (cytosol)
   Genes: NC_012781_1_49

4. Biotin:apo-[acetyl-CoA:carbondioxide ligase (ADP-forming)] ligase (AMP-forming), EC 6.3.4.15
   ATP + BIOT + Apo-[acetyl-CoA carboxylase] -> PPi + H+ + AMP + Holo-[acetyl-CoA carboxylase]  (cytosol)
   Genes: NC_012781_1_49

5. Acetyl-CoA:carbon-dioxide ligase (ADP-forming), EC 2.1.3.15
   Acetyl-CoA + Carboxybiotin-carboxyl-carrier protein -> Malonyl-CoA + Holo-[carboxylase]  (cytosol)
   Genes: NC_012781_1_2784

Genes: NC_012781_1_49, NC_012781_1_2784